A KEGG organism pathway
Organism: Enterobacter mori (Prokaryotes > Bacteria > Enterobacteria > Enterobacter)
The steps and any description are KEGG's general ones. This genome's genes are matched to them by orthology.

Reaction sequence 1:
1. Pyruvate => (S)-2-Acetolactate. (S)-2-Acetolactate + CO2 <=> 2 Pyruvate (R00226, EC 2.2.1.6). Catalysed by acetolactate synthase I/II/III large subunit: ilvB (L6Y89_00160), ilvI (L6Y89_03440), alsS (L6Y89_05545), L6Y89_18000, ilvG (L6Y89_21550); acetolactate synthase I/III small subunit: ilvN (L6Y89_00165), ilvN (L6Y89_03445); acetolactate synthase II small subunit: ilvM (L6Y89_21545).
2. (S)-2-Acetolactate <=> 3-Hydroxy-3-methyl-2-oxobutanoic acid (R05071, EC 1.1.1.86). Catalysed by ketol-acid reductoisomerase: ilvC (L6Y89_21520).
3. 3-Hydroxy-3-methyl-2-oxobutanoic acid => (R)-2,3-Dihydroxy-3-methylbutanoate. (R)-2,3-Dihydroxy-3-methylbutanoate + NADP+ <=> 3-Hydroxy-3-methyl-2-oxobutanoic acid + NADPH + H+ (R04440, EC 1.1.1.86). Catalysed by ketol-acid reductoisomerase: ilvC.
  Alternative to steps 2-3: (S)-2-Acetolactate => (R)-2,3-Dihydroxy-3-methylbutanoate. (R)-2,3-Dihydroxy-3-methylbutanoate + NADP+ <=> (S)-2-Acetolactate + NADPH + H+ (R04439, EC 1.1.1.86). Catalysed by ketol-acid reductoisomerase: ilvC.
4. (R)-2,3-Dihydroxy-3-methylbutanoate => 3-Methyl-2-oxobutanoic acid. (R)-2,3-Dihydroxy-3-methylbutanoate <=> 3-Methyl-2-oxobutanoic acid + H2O (R04441, EC 4.2.1.9). Catalysed by dihydroxy-acid dehydratase: ilvD (L6Y89_21535).
5. 3-Methyl-2-oxobutanoic acid <=> L-Valine. L-Valine + 2-Oxoglutarate <=> 3-Methyl-2-oxobutanoic acid + L-Glutamate (R01214, EC 2.6.1.42). Catalysed by branched-chain amino acid aminotransferase: ilvE (L6Y89_21540).
6. New starting compound: 2-Oxobutanoate => (S)-2-Aceto-2-hydroxybutanoate. Pyruvate + 2-Oxobutanoate <=> (S)-2-Aceto-2-hydroxybutanoate + CO2 (R08648, EC 2.2.1.6). Catalysed by acetolactate synthase I/II/III large subunit: ilvB, ilvI, alsS, L6Y89_18000, ilvG; acetolactate synthase I/III small subunit: ilvN; acetolactate synthase II small subunit: ilvM.
7. (S)-2-Aceto-2-hydroxybutanoate <=> (R)-3-Hydroxy-3-methyl-2-oxopentanoate (R05069, EC 1.1.1.86). Catalysed by ketol-acid reductoisomerase: ilvC.
8. (R)-3-Hydroxy-3-methyl-2-oxopentanoate => (R)-2,3-Dihydroxy-3-methylpentanoate. (R)-2,3-Dihydroxy-3-methylpentanoate + NADP+ <=> (R)-3-Hydroxy-3-methyl-2-oxopentanoate + NADPH + H+ (R05068, EC 1.1.1.86). Catalysed by ketol-acid reductoisomerase: ilvC.
9. (R)-2,3-Dihydroxy-3-methylpentanoate => (S)-3-Methyl-2-oxopentanoic acid. (R)-2,3-Dihydroxy-3-methylpentanoate <=> (S)-3-Methyl-2-oxopentanoic acid + H2O (R05070, EC 4.2.1.9). Catalysed by dihydroxy-acid dehydratase: ilvD.
10. (S)-3-Methyl-2-oxopentanoic acid <=> L-Isoleucine. L-Isoleucine + 2-Oxoglutarate <=> (S)-3-Methyl-2-oxopentanoic acid + L-Glutamate (R02199, EC 2.6.1.42). Catalysed by branched-chain amino acid aminotransferase: ilvE.

Reaction sequence 2:
1. Oxaloacetate + Acetyl-CoA => Citrate. Citrate + CoA <=> Acetyl-CoA + H2O + Oxaloacetate (R00351, EC 2.3.3.1). Catalysed by citrate synthase: L6Y89_06225.
2. Citrate => Isocitrate. Citrate <=> cis-Aconitate + H2O (R01325, EC 4.2.1.3). Catalysed by aconitate hydratase 2 / 2-methylisocitrate dehydratase: acnB (L6Y89_03650); aconitate hydratase A / 2-methylisocitrate dehydratase: acnA (L6Y89_11925). Then: Isocitrate <=> cis-Aconitate + H2O (R01900, EC 4.2.1.3). Catalysed by aconitate hydratase 2 / 2-methylisocitrate dehydratase: acnB; aconitate hydratase A / 2-methylisocitrate dehydratase: acnA. Alternatively: Citrate <=> Isocitrate (R01324, EC 4.2.1.3). Catalysed by aconitate hydratase 2 / 2-methylisocitrate dehydratase: acnB; aconitate hydratase A / 2-methylisocitrate dehydratase: acnA.
3. Isocitrate => 2-Oxoglutarate. Isocitrate + NADP+ <=> Oxalosuccinate + NADPH + H+ (R01899, EC 1.1.1.42). Catalysed by isocitrate dehydrogenase: icd (L6Y89_08485). Then: Oxalosuccinate <=> 2-Oxoglutarate + CO2 (R00268, EC 1.1.1.42). Catalysed by isocitrate dehydrogenase: icd. Alternatively: Isocitrate + NADP+ <=> 2-Oxoglutarate + CO2 + NADPH + H+ (R00267, EC 1.1.1.42). Catalysed by isocitrate dehydrogenase: icd.

Reaction sequence 3:
1. L-Glutamate => N-Acetyl-L-glutamate. Acetyl-CoA + L-Glutamate <=> CoA + N-Acetyl-L-glutamate (R00259, EC 2.3.1.1). Catalysed by amino-acid N-acetyltransferase: argA (L6Y89_17420).
2. N-Acetyl-L-glutamate => N-Acetyl-L-glutamate 5-phosphate. ATP + N-Acetyl-L-glutamate <=> ADP + N-Acetyl-L-glutamate 5-phosphate (R02649, EC 2.7.2.8). Catalysed by acetylglutamate kinase: argB (L6Y89_21650).
3. N-Acetyl-L-glutamate 5-phosphate => N-Acetyl-L-glutamate 5-semialdehyde. N-Acetyl-L-glutamate 5-semialdehyde + Orthophosphate + NADP+ <=> N-Acetyl-L-glutamate 5-phosphate + NADPH + H+ (R03443, EC 1.2.1.38). Catalysed by N-acetyl-gamma-glutamyl-phosphate reductase: argC (L6Y89_21655).
4. N-Acetyl-L-glutamate 5-semialdehyde => N-Acetylornithine. N-Acetylornithine + 2-Oxoglutarate <=> N-Acetyl-L-glutamate 5-semialdehyde + L-Glutamate (R02283, EC 2.6.1.11). Catalysed by acetylornithine/N-succinyldiaminopimelate aminotransferase: L6Y89_20415.
5. N-Acetylornithine => L-Ornithine. N-Acetylornithine + H2O <=> Acetate + L-Ornithine (R00669, EC 3.5.1.16). Catalysed by acetylornithine deacetylase: argE (L6Y89_21660).

Reaction sequence 4:
1. 3-Methyl-2-oxobutanoic acid + Acetyl-CoA => alpha-Isopropylmalate. alpha-Isopropylmalate + CoA <=> Acetyl-CoA + 3-Methyl-2-oxobutanoic acid + H2O (R01213, EC 2.3.3.13). Catalysed by 2-isopropylmalate synthase: leuA (L6Y89_03430), leuA (L6Y89_16815).
2. alpha-Isopropylmalate => (2R,3S)-3-Isopropylmalate. alpha-Isopropylmalate <=> 2-Isopropylmaleate + H2O (R03968, EC 4.2.1.33). Catalysed by 3-isopropylmalate/(R)-2-methylmalate dehydratase large subunit: leuC (L6Y89_03420), L6Y89_16595; 3-isopropylmalate/(R)-2-methylmalate dehydratase small subunit: leuD (L6Y89_03415), L6Y89_16590. Then: (2R,3S)-3-Isopropylmalate <=> 2-Isopropylmaleate + H2O (R04001, EC 4.2.1.33). Catalysed by 3-isopropylmalate/(R)-2-methylmalate dehydratase large subunit: leuC, L6Y89_16595; 3-isopropylmalate/(R)-2-methylmalate dehydratase small subunit: leuD, L6Y89_16590.
3. (2R,3S)-3-Isopropylmalate => 4-Methyl-2-oxopentanoate. (2R,3S)-3-Isopropylmalate + NAD+ <=> (2S)-2-Isopropyl-3-oxosuccinate + NADH + H+ (R04426, EC 1.1.1.85). Catalysed by 3-isopropylmalate dehydrogenase: leuB (L6Y89_03425). Then: 4-Methyl-2-oxopentanoate + CO2 <=> (2S)-2-Isopropyl-3-oxosuccinate (R01652). Non-enzymatic.

Reaction sequence 5:
1. Pyruvate + Thiamin diphosphate => 2-(alpha-Hydroxyethyl)thiamine diphosphate. Pyruvate + Thiamin diphosphate <=> 2-(alpha-Hydroxyethyl)thiamine diphosphate + CO2 (R00014, EC 1.2.4.1, 2.2.1.6). Catalysed by pyruvate dehydrogenase E1 component: aceE (L6Y89_03620); acetolactate synthase I/II/III large subunit: ilvB, ilvI, alsS, L6Y89_18000, ilvG; acetolactate synthase I/III small subunit: ilvN; acetolactate synthase II small subunit: ilvM.
2. 2-(alpha-Hydroxyethyl)thiamine diphosphate + Enzyme N6-(lipoyl)lysine <=> [Dihydrolipoyllysine-residue acetyltransferase] S-acetyldihydrolipoyllysine + Thiamin diphosphate (R03270, EC 1.2.4.1). Catalysed by pyruvate dehydrogenase E1 component: aceE.
3. [Dihydrolipoyllysine-residue acetyltransferase] S-acetyldihydrolipoyllysine => Acetyl-CoA + Enzyme N6-(dihydrolipoyl)lysine. Acetyl-CoA + Enzyme N6-(dihydrolipoyl)lysine <=> CoA + [Dihydrolipoyllysine-residue acetyltransferase] S-acetyldihydrolipoyllysine (R02569, EC 2.3.1.12). Catalysed by pyruvate dehydrogenase E2 component (dihydrolipoyllysine-residue acetyltransferase): aceF (L6Y89_03625).
  Alternative to steps 1-3: Pyruvate => Acetyl-CoA. Pyruvate + CoA + NAD+ <=> Acetyl-CoA + CO2 + NADH + H+ (R00209, EC 1.2.1.104). Catalysed by pyruvate dehydrogenase E1 component: aceE; dihydrolipoyl dehydrogenase: lpdA (L6Y89_03630); pyruvate dehydrogenase E2 component (dihydrolipoyllysine-residue acetyltransferase): aceF. Alternatively: 2 Reduced ferredoxin + Acetyl-CoA + CO2 + 2 H+ <=> 2 Oxidized ferredoxin + Pyruvate + CoA (R01196, EC 1.2.7.1). Catalysed by pyruvate-ferredoxin/flavodoxin oxidoreductase: nifJ (L6Y89_11605). Alternatively: Pyruvate + CoA + Oxidized flavodoxin <=> Acetyl-CoA + CO2 + Reduced flavodoxin (R10866, EC 1.2.8.1). Catalysed by pyruvate-ferredoxin/flavodoxin oxidoreductase: nifJ.
4. Enzyme N6-(dihydrolipoyl)lysine => Enzyme N6-(lipoyl)lysine. Enzyme N6-(dihydrolipoyl)lysine + NAD+ <=> Enzyme N6-(lipoyl)lysine + NADH + H+ (R07618, EC 1.8.1.4). Catalysed by dihydrolipoyl dehydrogenase: lpdA.

Reaction sequence 6 (genes listed for only part of it):
1. L-Aspartate => 4-Phospho-L-aspartate. ATP + L-Aspartate <=> ADP + 4-Phospho-L-aspartate (R00480, EC 2.7.2.4). Catalysed by aspartate kinase: lysC (L6Y89_01260).
2. 4-Phospho-L-aspartate => L-Aspartate 4-semialdehyde. L-Aspartate 4-semialdehyde + Orthophosphate + NADP+ <=> 4-Phospho-L-aspartate + NADPH + H+ (R02291, EC 1.2.1.11). Catalysed by aspartate-semialdehyde dehydrogenase: asd (L6Y89_20675).
3. L-Aspartate 4-semialdehyde => L-2,4-Diaminobutanoate. L-Glutamate + L-Aspartate 4-semialdehyde <=> 2-Oxoglutarate + L-2,4-Diaminobutanoate (R06977, EC 2.6.1.76). Catalysed by diaminobutyrate-2-oxoglutarate transaminase: L6Y89_14515.
4. L-2,4-Diaminobutanoate => N(gamma)-Acetyldiaminobutyrate. Reaction R06978. No gene is listed for this step.
5. N(gamma)-Acetyldiaminobutyrate => Ectoine. Reaction R06979. No gene is listed for this step.

Reaction sequence 7 (genes listed for only part of it):
1. Pyruvate => (R)-2-Methylmalate. Reaction R07399. No gene is listed for this step.
2. (R)-2-Methylmalate => 2-Methylmaleate. (R)-2-Methylmalate <=> 2-Methylmaleate + H2O (R03896, EC 4.2.1.35). Catalysed by 3-isopropylmalate/(R)-2-methylmalate dehydratase large subunit: leuC, L6Y89_16595; 3-isopropylmalate/(R)-2-methylmalate dehydratase small subunit: leuD, L6Y89_16590.
3. 2-Methylmaleate => D-erythro-3-Methylmalate. 2-Methylmaleate + H2O <=> D-erythro-3-Methylmalate (R03898, EC 4.2.1.35). Catalysed by 3-isopropylmalate/(R)-2-methylmalate dehydratase large subunit: leuC, L6Y89_16595; 3-isopropylmalate/(R)-2-methylmalate dehydratase small subunit: leuD, L6Y89_16590.
4. D-erythro-3-Methylmalate => 2-Oxobutanoate. 2-Oxobutanoate + CO2 + NADH + H+ <=> D-erythro-3-Methylmalate + NAD+ (R00994, EC 1.1.1.85). Catalysed by 3-isopropylmalate dehydrogenase: leuB.

Further reactions:
  2-Oxoglutarate <=> L-Glutamate. L-Alanine + 2-Oxoglutarate <=> Pyruvate + L-Glutamate (R00258, EC 2.6.1.2). Catalysed by alanine-synthesizing transaminase: alaA (L6Y89_15185).
  Links 2-Oxoglutarate + L-Phenylalanine and L-Glutamate + Phenylpyruvate. L-Phenylalanine + 2-Oxoglutarate <=> Phenylpyruvate + L-Glutamate (R00694, EC 2.6.1.1). Catalysed by aspartate aminotransferase: L6Y89_07435.
  Links 2-Oxoglutarate + L-Tyrosine and L-Glutamate + 3-(4-Hydroxyphenyl)pyruvate. L-Tyrosine + 2-Oxoglutarate <=> 3-(4-Hydroxyphenyl)pyruvate + L-Glutamate (R00734, EC 2.6.1.1). Catalysed by aspartate aminotransferase: L6Y89_07435.
  2-Oxoglutarate => Succinyl-CoA. 2-Oxoglutarate + CoA + NAD+ <=> Succinyl-CoA + CO2 + NADH + H+ (R08549, EC 1.2.1.105). Catalysed by 2-oxoglutarate dehydrogenase E1 component: sucA (L6Y89_06250); dihydrolipoyl dehydrogenase: lpdA; 2-oxoglutarate dehydrogenase E2 component (dihydrolipoamide succinyltransferase): odhB (L6Y89_06255).
  2-Oxoadipate => Glutaryl-CoA. 2-Oxoadipate + CoA + NAD+ <=> Glutaryl-CoA + CO2 + NADH + H+ (R01933, EC 1.2.1.-). Catalysed by dihydrolipoyl dehydrogenase: lpdA; 2-oxoglutarate dehydrogenase E2 component (dihydrolipoamide succinyltransferase): odhB.
  (S)-2-Acetolactate => (R)-Acetoin. (S)-2-Acetolactate <=> (R)-Acetoin + CO2 (R02948, EC 4.1.1.5). Catalysed by acetolactate decarboxylase: budA (L6Y89_05540).
  3-Methyl-2-oxobutanoic acid => 2-Methylpropanoyl-CoA. 3-Methyl-2-oxobutanoic acid + CoA + NAD+ <=> 2-Methylpropanoyl-CoA + CO2 + NADH + H+ (R01210, EC 1.2.1.25). Catalysed by dihydrolipoyl dehydrogenase: lpdA.
  2-Oxobutanoate <=> (S)-2-Aminobutanoate. (S)-2-Aminobutanoate + 2-Oxoglutarate <=> 2-Oxobutanoate + L-Glutamate (R10991, EC 2.6.1.42). Catalysed by branched-chain amino acid aminotransferase: ilvE.
  (S)-3-Methyl-2-oxopentanoic acid => (S)-2-Methylbutanoyl-CoA. (S)-3-Methyl-2-oxopentanoic acid + CoA + NAD+ <=> (S)-2-Methylbutanoyl-CoA + CO2 + NADH + H+ (R03171, EC 1.2.1.25). Catalysed by dihydrolipoyl dehydrogenase: lpdA.
  Oxaloacetate <=> L-Aspartate. L-Aspartate + 2-Oxoglutarate <=> Oxaloacetate + L-Glutamate (R00355, EC 2.6.1.1). Catalysed by aspartate aminotransferase: L6Y89_07435.
  alpha-Isopropylmalate => (2R,3S)-3-Isopropylmalate. (2R,3S)-3-Isopropylmalate <=> alpha-Isopropylmalate (R10170, EC 4.2.1.33). Catalysed by 3-isopropylmalate/(R)-2-methylmalate dehydratase large subunit: leuC, L6Y89_16595; 3-isopropylmalate/(R)-2-methylmalate dehydratase small subunit: leuD, L6Y89_16590.
  (2R,3S)-3-Isopropylmalate => 4-Methyl-2-oxopentanoate. (2R,3S)-3-Isopropylmalate + NAD+ <=> 4-Methyl-2-oxopentanoate + CO2 + NADH + H+ (R10052, EC 1.1.1.85). Catalysed by 3-isopropylmalate dehydrogenase: leuB.
  4-Methyl-2-oxopentanoate <=> L-Leucine. L-Leucine + 2-Oxoglutarate <=> 4-Methyl-2-oxopentanoate + L-Glutamate (R01090, EC 2.6.1.42). Catalysed by branched-chain amino acid aminotransferase: ilvE.
  4-Methyl-2-oxopentanoate => 3-Methylbutanoyl-CoA. 4-Methyl-2-oxopentanoate + CoA + NAD+ <=> 3-Methylbutanoyl-CoA + CO2 + NADH + H+ (R01651, EC 1.2.1.25). Catalysed by dihydrolipoyl dehydrogenase: lpdA.
  2-(2'-Methylthio)ethylmalic acid <=> 3-(2'-Methylthio)ethylmalic acid (R08620, EC 4.2.1.170). Catalysed by 3-isopropylmalate/(R)-2-methylmalate dehydratase large subunit: leuC, L6Y89_16595.
  Links 2-Oxo-5-methylthiopentanoic acid and Homomethionine. 2-Oxo-5-methylthiopentanoic acid + L-Amino acid <=> Homomethionine + 2-Oxo acid (R08622, EC 2.6.1.-). Catalysed by branched-chain amino acid aminotransferase: ilvE.
  2-(3'-Methylthio)propylmalic acid <=> 3-(3'-Methylthio)propylmalic acid (R08624, EC 4.2.1.170). Catalysed by 3-isopropylmalate/(R)-2-methylmalate dehydratase large subunit: leuC, L6Y89_16595.
  Links 2-Oxo-6-methylthiohexanoic acid and Dihomomethionine. 2-Oxo-6-methylthiohexanoic acid + L-Amino acid <=> Dihomomethionine + 2-Oxo acid (R08626, EC 2.6.1.-). Catalysed by branched-chain amino acid aminotransferase: ilvE.
  2-(4'-Methylthio)butylmalic acid <=> 3-(4'-Methylthio)butylmalic acid (R08628, EC 4.2.1.170). Catalysed by 3-isopropylmalate/(R)-2-methylmalate dehydratase large subunit: leuC, L6Y89_16595.
  2-(5'-Methylthio)pentylmalic acid <=> 3-(5'-Methylthio)pentylmalic acid (R08634, EC 4.2.1.170). Catalysed by 3-isopropylmalate/(R)-2-methylmalate dehydratase large subunit: leuC, L6Y89_16595.
  2-(6'-Methylthio)hexylmalic acid <=> 3-(6'-Methylthio)hexylmalic acid (R08641, EC 4.2.1.170). Catalysed by 3-isopropylmalate/(R)-2-methylmalate dehydratase large subunit: leuC, L6Y89_16595.
  2-(7'-Methylthio)heptylmalic acid <=> 3-(7'-Methylthio)heptylmalic acid (R08645, EC 4.2.1.170). Catalysed by 3-isopropylmalate/(R)-2-methylmalate dehydratase large subunit: leuC, L6Y89_16595.

Name of this pathway: 2-Oxocarboxylic acid metabolism - Enterobacter mori
KEGG pathway emor01210
Class: Pathway map

2-Oxocarboxylic acids, also called 2-oxo acids and alpha-keto acids, are the most elementary set of metabolites that includes pyruvate (2-oxopropanoate), 2-oxobutanoate, oxaloacetate (2-oxosuccinate) and 2-oxoglutarate. This diagram illustrates the architecture of chain extension and modification reaction modules for 2-oxocarboxylic acids. The chain extension module RM001 is a tricarboxylic pathway where acetyl-CoA derived carbon is used to extend the chain length by one. The chain modification modules RM002 (including RM032) and RM033, together with a reductive amination step (RC00006 or RC00036), generate basic and branched-chain amino acids, respectively. The modification module RM030 is used in the biosynthesis of glucosinolates, a class of plant secondary metabolites, for conversion to oxime followed by addition of thio-glucose moiety. Furthermore, the chain extension from 2-oxoadipate to 2-oxosuberate is followed by coenzyme B biosynthesis in methonogenic archaea.

Modules complete in this genome:
  Valine/isoleucine biosynthesis, pyruvate => valine / 2-oxobutanoate => isoleucine (M00019)
  Ornithine biosynthesis, glutamate => ornithine (M00028)
  Citrate cycle, first carbon oxidation, oxaloacetate => 2-oxoglutarate (M00010)
  Citrate cycle, second carbon oxidation, 2-oxoglutarate => oxaloacetate (M00011)
  Leucine biosynthesis, 2-oxoisovalerate => 2-oxoisocaproate (M00432)
  Pyruvate oxidation, pyruvate => acetyl-CoA (M00307)
